ModelinRefCondition_uaagmda_c (bgoli/cbmpy-dev): Lipopolysaccharide Biosynthesis / Recycling
Organism: an organism or community that the file does not name
5 reactions.
The model file names no subsystems; reactions are grouped by the subsystem or pathway that their identifiers have in BiGG, VMH, KEGG or MetaCyc, so a group may be only a fragment of its pathway.

1. UDP-N-acetylglucosamine acyltransferase (UAGAAT), EC 2.3.1.129
   (R)-3-Hydroxytetradecanoyl-[acyl-carrier protein] + UDP-N-acetyl-D-glucosamine ⇌ acyl carrier protein + UDP-3-O-(3-hydroxytetradecanoyl)-N-acetylglucosamine  (cytosol)

2. UDP-3-O-acetylglucosamine deacetylase (UHGADA), EC 3.5.1.108
   H2O + UDP-3-O-(3-hydroxytetradecanoyl)-N-acetylglucosamine → Acetate + UDP-3-O-(3-hydroxytetradecanoyl)-D-glucosamine  (cytosol)

3. UDP-3-O-(3-hydroxymyristoyl)glucosamine acyltransferase (U23GAAT), EC 2.3.1.191
   (R)-3-Hydroxytetradecanoyl-[acyl-carrier protein] + UDP-3-O-(3-hydroxytetradecanoyl)-D-glucosamine → H+ + acyl carrier protein + UDP-2,3-bis(3-hydroxytetradecanoyl)glucosamine  (cytosol)

4. UDP-sugar hydrolase (USHD), EC 3.6.1.54
   H2O + UDP-2,3-bis(3-hydroxytetradecanoyl)glucosamine → 2 H+ + 2,3-Bis(3-hydroxytetradecanoyl)-beta-D-glucosaminyl 1-phosphate + UMP  (cytosol)

5. Lipid A disaccaride synthase (LPADSS), EC 2.4.1.182
   2,3-Bis(3-hydroxytetradecanoyl)-beta-D-glucosaminyl 1-phosphate + UDP-2,3-bis(3-hydroxytetradecanoyl)glucosamine → H+ + UDP + Lipid A Disaccharide  (cytosol)